One subsystem of Rhodopseudomonas palustris CGA009 SEED model (ModelSEED/ProjectNotebooks), a genome-scale metabolic model of Rhodopseudomonas palustris CGA009: 25 reactions and 17 genes.

1. precorrin-6Y:NADP+ oxidoreductase, EC 1.3.1.54
   NADP + Precorrin 6B <=> NADPH + H+ + Precorrin 6A  (cytosol)
   Genes: peg.2075

2. Precorrin 5 <=> Precorrin 6X, EC 2.1.1.152
   H2O + S-Adenosyl-L-methionine + Precorrin 5 <=> S-Adenosyl-homocysteine + Acetate + 2 H+ + Precorrin 6A  (cytosol)
   Genes: peg.2085

3. rxn07588, EC 2.1.1.-, 2.1.1.132
   S-Adenosyl-L-methionine + Cobalt-precorrin 6B <=> S-Adenosyl-homocysteine + H+ + Cobalt-precorrin 7  (cytosol)
   Genes: peg.2074

4. cobalt-precorrin-4 methyltransferase, EC 2.1.1.133
   S-Adenosyl-L-methionine + Cobalt-precorrin 4 <=> S-Adenosyl-homocysteine + Cobalt-precorrin 5  (cytosol)
   Genes: peg.2072

5. S-Adenosyl-L-methionine:precorrin-4 C20-methyltransferase, EC 2.1.1.130
   S-Adenosyl-L-methionine + H+ + Precorrin 2 <=> S-Adenosyl-homocysteine + Precorrin 3A  (cytosol)
   Genes: peg.2077

6. rxn07589, EC 2.1.1.196
   S-Adenosyl-L-methionine + Cobalt-precorrin 7 <=> CO2 + S-Adenosyl-homocysteine + Cobalt-precorrin 8  (cytosol)
   Genes: peg.2074

7. S-adenosyl-L-methionine:cobalt-factor-II C20-methyltransferase, EC 2.1.1.151
   S-Adenosyl-L-methionine + Cobalt-precorrin 2 <=> S-Adenosyl-homocysteine + H+ + Cobalt-precorrin 3  (cytosol)
   Genes: peg.2077

8. S-Adenosyl-L-methionine:precorrin-3B C17-methyltransferase, EC 2.1.1.131
   S-Adenosyl-L-methionine + Precorrin 3B <=> S-Adenosyl-homocysteine + 2 H+ + Precorrin 4  (cytosol)
   Genes: peg.2076

9. S-Adenosyl-L-methionine:1-precorrin-6Y C5,15-methyltransferase, EC 2.1.1.132
   2 S-Adenosyl-L-methionine + Precorrin 6B <=> CO2 + 2 S-Adenosyl-homocysteine + 2 H+ + Precorrin 8  (cytosol)
   Genes: peg.2074

10. S-adenosyl-L-methionine:precorrin-4 C11 methyltransferase, EC 2.1.1.133
   S-Adenosyl-L-methionine + Precorrin 4 <=> S-Adenosyl-homocysteine + H+ + Precorrin 5  (cytosol)
   Genes: peg.2072

11. precorrin-3B C17-methyltransferase, EC 2.1.1.131
   S-Adenosyl-L-methionine + Cobalt-precorrin 3 <=> S-Adenosyl-homocysteine + H+ + Cobalt-precorrin 4  (cytosol)
   Genes: peg.2076

12. Precorrin 8X 11,12-methylmutase, EC 5.4.1.2
   H+ + Precorrin 8 <=> Hydrogenobyrinate  (cytosol)
   Genes: peg.2078

13. Hydrogenobyrinate  <=> Hydrogenobyrinate a,c diamide
   H2O + 2 ATP + 2 L-Glutamine + Hydrogenobyrinate <=> 2 ADP + PPi + 2 L-Glutamate + Hydrogenobyrinate diamide  (cytosol)
   Genes: peg.2071

14. rxn06979, EC 6.3.1.-
   2 H2O + 2 ATP + 2 L-Glutamine + Cobyrinate <=> 2 ADP + 2 Phosphate + 2 L-Glutamate + 2 H+ + Cob(II)yrinate diamide  (cytosol)
   Genes: peg.2071

15. cob(II)yrinic acid-a,c-diamide:FMN oxidoreductase, EC 1.16.8.1
   flavin_mononucleotide reduced_C17H22N4O9P + 2 Cob(II)yrinate diamide <=> FMN + 2 H+ + 2 Cob(I)yrinate diamide  (cytosol)
   Genes: peg.708

16. cobaltochelatase, EC 6.6.1.2
   H2O + ATP + Co2+ + Hydrogenobyrinate diamide <=> ADP + Phosphate + 2 H+ + Cob(II)yrinate diamide  (cytosol)
   Genes: peg.493 and peg.495

17. precorrin-8X methylmutase, EC 5.4.1.2
   Cobalt-precorrin 8 <=> Cobyrinate  (cytosol)
   Genes: peg.2078

18. adenosylcobyric acid:(R)-1-aminopropan-2-ol ligase (ADP-forming), EC 6.3.1.10
   ATP + 1-Aminopropan-2-ol + Adenosylcobyric acid <=> ADP + Phosphate + H+ + Adenosyl cobinamide  (cytosol)
   Genes: peg.716

19. Adenosyl cobinamide kinase, EC 2.7.1.156
   ATP + Adenosyl cobinamide <=> ADP + H+ + Adenosyl cobinamide phosphate  (cytosol)
   Genes: peg.711

20. adenosylcobyric acid:(R)-1-aminopropan-2-yl phosphate ligase, EC 6.3.1.10
   ATP + (R)-1-Aminopropan-2-yl phosphate + Adenosylcobyric acid <=> ADP + Phosphate + 2 H+ + Adenosyl cobinamide phosphate  (cytosol)
   Genes: peg.716

21. rxn04413, EC 2.7.1.156
   GTP + Adenosyl cobinamide <=> GDP + H+ + Adenosyl cobinamide phosphate  (cytosol)
   Genes: peg.711

22. ATP:cobinamide Cobeta-adenosyltransferase, EC 2.5.1.17
   ATP + Cobinamide <=> Triphosphate + Adenosyl cobinamide  (cytosol)
   Genes: peg.4728 or peg.714

23. cob(I)alamin adenosyltransferase, EC 2.5.1.17
   ATP + Cbl <=> Calomide + Triphosphate  (cytosol)
   Genes: peg.4728 or peg.714

24. precorrin-6A reductase, EC 1.3.1.54
   NADPH + H+ + Cobalt-precorrin 6 <=> NADP + Cobalt-precorrin 6B  (cytosol)
   Genes: peg.2075

25. S-Adenosyl-L-methionine:uroporphyrin-III C-methyltransferase, EC 1.3.1.76
   NAD + Precorrin 2 <=> NADH + H+ + Sirohydrochlorin  (cytosol)
   Genes: peg.2070 or peg.4194

Genes: peg.2075, peg.711, peg.716, peg.2071, peg.2074, peg.2072, peg.2077, peg.2078, peg.2085, peg.2076, peg.4728, peg.714, peg.708, peg.493, peg.495, peg.2070, peg.4194

Subsystem: Coenzyme B12 biosynthesis